D-Glutamine and D-glutamate metabolism in Corynebacterium pseudotuberculosis 42/02-A
Subsystem of Path2Models BMID000000142096, a genome-scale metabolic model of Corynebacterium pseudotuberculosis 42/02-A. It holds 6 reactions and 6 genes.
The model assigns no subsystems; reactions are grouped by the KEGG pathway of their KEGG reaction, so a group may be only a fragment of its pathway. Arrows are two-way because the pipeline did not curate directions.

1. UDP-N-acetylmuramoyl-L-alanine:D-glutamate ligase(ADP-forming) (MNXR5205_i), EC 6.3.2.9
   H(+) + ADP + phosphate + UDP-N-acetylmuramoyl-L-alanyl-D-glutamate(4-) <=> UDP-N-acetylmuramoyl-L-alaninate(3-) + ATP + D-glutamate  (intracellular)
   Genes: Cp4202_1383

2. glutamate racemase (MNXR31606_i), EC 5.1.1.3
   L-glutamate <=> D-glutamate  (intracellular)
   Genes: Cp4202_1648

3. UDP-N-acetylmuramate:L-alanine ligase (ADP-forming) (MNXR55986_i), EC 6.3.2.8
   H(+) + UDP-N-acetylmuramoyl-L-alaninate(3-) + ADP + phosphate <=> ATP + L-alanine zwitterion + UDP-N-acetyl-alpha-D-muramate  (intracellular)
   Genes: Cp4202_1380

4. L-Glutamine amidohydrolase (MNXR32746_i), EC 1.4.1.13, 1.4.7.1, 3.5.1.2, 3.5.1.38, 4.3.3.6, 6.3.5.4, 6.3.5.5
   H2O + L-glutamine zwitterion <=> NH4(+) + L-glutamate  (intracellular)
   Genes: Cp4202_1434 or Cp4202_1473

5. L-Glutamate:NADP+ oxidoreductase (deaminating) (MNXR33333_i), EC 1.4.1.13, 1.4.1.2, 1.4.1.3, 1.4.1.4
   H2O + NADP(+) + L-glutamate <=> H(+) + NH4(+) + 2-oxoglutarate + NADPH  (intracellular)
   Genes: Cp4202_1329

6. L-glutamate:NAD+ oxidoreductase (deaminating) (MNXR32818_i), EC 1.4.1.2, 1.4.1.3, 1.4.1.4
   H2O + NAD(+) + L-glutamate <=> H(+) + NADH(2-) + NH4(+) + 2-oxoglutarate  (intracellular)
   Genes: Cp4202_1329

Genes: Cp4202_1329, Cp4202_1380, Cp4202_1383, Cp4202_1648, Cp4202_1434, Cp4202_1473